NT5048 (franciscozorrilla/melanie_screen_GEMs): Vitamins and Cofactor Biosynthesis
Organism: an organism or community that the file does not name
3 reactions and 3 genes.
The model file names no subsystems; reactions are grouped by the subsystem or pathway that their identifiers have in BiGG, VMH, KEGG or MetaCyc, so a group may be only a fragment of its pathway.

- D-4'-Phosphopantothenate + CTP + L-Cysteine → N-((R)-4-Phosphopantothenoyl)-L-cysteine + CDP + H+ + Phosphate in the cytosol. Phosphopantothenate-cysteine ligase (EC 6.3.2.5), encoded by NZ_CP070062_1_1309.
- 2 S-Adenosyl-L-methionine + Coproporphyrinogen III + 2 NADPH + 2 Ferredoxin (oxidized form 4:2) → 2 CO2 + 2 5'-Deoxyadenosine + 2 H+ + 2 L-Methionine + 2 NADP+ + Protoporphyrinogen IX + 2 Ferredoxin (reduced form 4:2) in the cytosol. Oxygen Independent coproporphyrinogen-III oxidase, encoded by NZ_CP070062_1_847.
- 2-C-methyl-D-erythritol 2,4-cyclodiphosphate + H+ + Ferredoxin (reduced form 4:2) → 1-hydroxy-2-methyl-2-(E)-butenyl 4-diphosphate + H2O + Ferredoxin (oxidized form 4:2) in the cytosol. 2C-methyl-D-erythritol 2,4 cyclodiphosphate dehydratase, encoded by NZ_CP070062_1_3043.